Fischerella-sp-NIES-3754 (paromita98/RECONSTRUCTION-OF-GENOME-SCALE-METABOLIC-MODEL): butanol and isobutanol biosynthesis (engineered)
Organism: an organism or community that the file does not name
27 reactions and 4 genes.

reaction | equation | compartment | EC | gene rule | PMID
glycine:oxygen oxidoreductase (deaminating) | H2O + O2 + Glycine => H2O2 + Glyoxalate + NH3 | cytosol | 1.4.3.3, 1.4.3.19 | NZ_AP017305_1_72521_74533 | -
Ethanol:NAD+ oxidoreductase | NAD + Ethanol <=> H+ + NADH + Acetaldehyde | cytosol | 1.1.1.1 | - | -
(2R,3S)-3-methylmalate:NAD+ oxidoreductase | NAD + D-erythro-3-Methylmalate => CO2 + NADH + 2-Oxobutyrate | cytosol | 1.1.1.85 | NZ_AP017305_1_3999492_4000553 | -
Glycerol:NAD+ oxidoreductase | NAD + Glycerol <=> H+ + NADH + D-Glyceraldehyde | cytosol | 1.1.1.1 | - | -
Retinol:NAD+ oxidoreductase | NAD + Retinol <=> H+ + NADH + Retinal | cytosol | 1.1.1.1 | - | -
Propane-1,3-diol:NAD+ 1-oxidoreductase | H+ + NADH + Propanal <=> NAD + Optal | cytosol | 1.1.1.1 | - | -
Phenylethylalcohol:NAD+ oxidoreductase | NAD + 2-phenylethanol <=> H+ + NADH + alpha-Tolualdehyde | cytosol | 1.1.1.1 | - | -
(3S)-3-Methyl-2-oxopentanoate carboxy-lyase | H+ + 3MOP => CO2 + 2-Methylbutanal | cytosol | 4.1.1.72 | - | -
4-Hydroxyphenylethanol:NAD+ oxidoreductase | NAD + Tyrosol <=> H+ + NADH + 4-Hydroxyphenylacetaldehyde | cytosol | 1.1.1.1 | - | -
3-Isopropylmalate:NAD+ oxidoreductase | NAD + 3-Isopropylmalate <=> H+ + NADH + 2-isopropyl-3-oxosuccinate | cytosol | 1.1.1.85 | NZ_AP017305_1_3999492_4000553 | -
rxn03282 | NAD + 5beta-Cholestane-3alpha,7alpha,26-triol <=> H+ + NADH + 3alpha,7alpha-Dihydroxy-5beta-cholestan-26-al | cytosol | 1.1.1.1 | - | -
3,4-Dihydroxyphenylethyleneglycol:NAD+ oxidoreductase | NAD + 3,4-Dihydroxyphenylethyleneglycol <=> H+ + NADH + 3,4-Dihydroxymandelaldehyde | cytosol | 1.1.1.1 | - | -
3-Methylbutanol:NAD(P) oxidoreductase | NAD + Isoamyl alcohol <=> H+ + NADH + 3-Methylbutanal | cytosol | 1.1.1.1 | - | -
D-alanine:oxygen oxidoreductase (deaminating) | H2O + O2 + D-Alanine => Pyruvate + H2O2 + NH3 | cytosol | 1.4.3.3, 1.4.3.19 | NZ_AP017305_1_72521_74533 | -
pyruvate:thiamin diphosphate acetaldehydetransferase (decarboxylating) | H+ + Pyruvate + TPP => CO2 + 2-Hydroxyethyl-ThPP | cytosol | 2.2.1.6, 4.1.3.18 | NZ_AP017305_1_107637_106045 or NZ_AP017305_1_3152831_3154573 | -
sarcosine:oxygen oxidoreductase (deaminating) | H2O + O2 + Sarcosine => H2O2 + Glyoxalate + Methanamine | cytosol | 1.4.3.3, 1.4.3.19 | NZ_AP017305_1_72521_74533 | -
N-ethylglycine:oxygen oxidoreductase (deaminating) | H2O + O2 + N-Ethylglycine => H2O2 + Glyoxalate + Ethylamine | cytosol | 1.4.3.3, 1.4.3.19 | NZ_AP017305_1_72521_74533 | -
1-hydroxymethylnaphthalene:NAD+ oxidoreductase | NAD + 1-Naphthalenemethanol <=> H+ + NADH + 1-Naphthaldehyde | cytosol | 1.1.1.1 | - | -
(2-naphthyl)methanol:NAD+ oxidoreductase | NAD + (2-Naphthyl)methanol <=> H+ + NADH + 2-Naphthaldehyde | cytosol | 1.1.1.1 | - | -
Trichloroethanol:NAD+ oxidoreductase | H+ + NADH + Chloral hydrate => H2O + NAD + Trichloroethanol | cytosol | 1.1.1.1 | - | -
3-isopropylmalate dehydrogenase | NAD + 3-Isopropylmalate => CO2 + NADH + 4MOP | cytosol | 1.1.1.85 | NZ_AP017305_1_3999492_4000553 | -
alcophosphamide:NAD+ oxidoreductase | H+ + NADH + Aldophosphamide <=> NAD + Alcophosphamide | cytosol | 1.1.1.1 | - | -
2-phenyl-1,3-propanediol monocarbamate:NAD+ oxidoreductase | NAD + 2-Phenyl-1,3-propanediol monocarbamate <=> H+ + NADH + 3-Carbamoyl-2-phenylpropionaldehyde | cytosol | 1.1.1.1 | - | -
4-hydroxy-5-phenyltetrahydro-1,3-oxazin-2-one:NAD+ oxidoreductase | NAD + 4-Hydroxy-5-phenyltetrahydro-1,3-oxazin-2-one <=> H+ + NADH + 5-Phenyl-1,3-oxazinane-2,4-dione | cytosol | 1.1.1.1 | - | -
trans-3-Chloro-2-propene-1-ol:NAD+ oxidoreductase | NAD + trans-3-Chloro-2-propene-1-ol <=> H+ + NADH + 3-Chloroallyl aldehyde | cytosol | 1.1.1.1 | - | -
cis-3-Chloro-2-propene-1-ol:NAD+ oxidoreductase | NAD + cis-3-Chloro-2-propene-1-ol <=> H+ + NADH + cis-3-Chloroallyl aldehyde | cytosol | 1.1.1.1 | - | -
glycine oxidase | O2 + Glycine => H+ + H2O2 + Iminoglycine | cytosol | 1.4.3.3, 1.4.3.19 | NZ_AP017305_1_72521_74533 | -